A KEGG organism pathway
Organism: Pseudomonas sp. KUIN-1 (Prokaryotes > Bacteria > other Gammaproteobacteria > Pseudomonas)
Projected from a reference pathway through KEGG orthologs, so not all of it need apply to this organism.

Reaction sequence 1:
Step 1: D-Galactonate => 2-Dehydro-3-deoxy-D-galactonate. D-Galactonate <=> 2-Dehydro-3-deoxy-D-galactonate + H2O (R03033, EC 4.2.1.6). Catalysed by galactonate dehydratase: KUIN1_19730.
Step 2: 2-Dehydro-3-deoxy-D-galactonate => 2-Dehydro-3-deoxy-6-phospho-D-galactonate. ATP + 2-Dehydro-3-deoxy-D-galactonate <=> ADP + 2-Dehydro-3-deoxy-6-phospho-D-galactonate (R03387, EC 2.7.1.58). Catalysed by 2-dehydro-3-deoxygalactonokinase: KUIN1_19710.
Step 3: 2-Dehydro-3-deoxy-6-phospho-D-galactonate => D-Glyceraldehyde 3-phosphate. 2-Dehydro-3-deoxy-6-phospho-D-galactonate <=> Pyruvate + D-Glyceraldehyde 3-phosphate (R01064, EC 4.1.2.21). Catalysed by 2-dehydro-3-deoxyphosphogalactonate aldolase: KUIN1_19720.
Step 4: D-Glyceraldehyde 3-phosphate => 3-Phospho-D-glyceroyl phosphate. D-Glyceraldehyde 3-phosphate + Orthophosphate + NAD+ <=> 3-Phospho-D-glyceroyl phosphate + NADH + H+ (R01061, EC 1.2.1.12). Catalysed by glyceraldehyde 3-phosphate dehydrogenase (phosphorylating): KUIN1_11520, KUIN1_18860.
Step 5: 3-Phospho-D-glyceroyl phosphate => 3-Phospho-D-glycerate. ATP + 3-Phospho-D-glycerate <=> ADP + 3-Phospho-D-glyceroyl phosphate (R01512, EC 2.7.2.3). Catalysed by phosphoglycerate kinase: pgk (KUIN1_47970).

Reaction sequence 2:
Step 1: UDP-glucose <=> UDP-alpha-D-galactose (R00291, EC 5.1.3.2). Catalysed by UDP-glucose 4-epimerase: KUIN1_26770, KUIN1_44770.
Step 2: UDP-alpha-D-galactose <=> UDP-alpha-D-galactofuranose (R00505, EC 5.4.99.9). Catalysed by UDP-galactopyranose mutase: KUIN1_26750.

Further reactions:
  D-Galactose <=> alpha-D-Galactose (R10619, EC 5.1.3.3). Catalysed by aldose 1-epimerase: KUIN1_23620, KUIN1_09180.
  Galactitol => D-Tagatose. Galactitol + NAD+ <=> D-Tagatose + NADH + H+ (R02928, EC 1.1.1.16). Catalysed by galactitol 2-dehydrogenase / sorbitol dehydrogenase: KUIN1_48210.
  D-Galactose => D-Galactono-1,4-lactone. D-Galactose + NAD+ <=> D-Galactono-1,4-lactone + NADH + H+ (R01094, EC 1.1.1.48). Catalysed by D-galactose 1-dehydrogenase: KUIN1_43280.
  D-Galactose => D-Galactono-1,4-lactone. D-Galactose + NADP+ <=> D-Galactono-1,4-lactone + NADPH + H+ (R01097, EC 1.1.1.48). Catalysed by D-galactose 1-dehydrogenase: KUIN1_43280.
  alpha-D-Glucose <=> alpha-D-Glucose 6-phosphate. ATP + alpha-D-Glucose <=> ADP + alpha-D-Glucose 6-phosphate (R01786, EC 2.7.1.2). Catalysed by glucokinase: glk (KUIN1_11540).
  Sucrose => D-Glucose + D-Fructose. Sucrose + H2O <=> D-Fructose + D-Glucose (R00801, EC 3.2.1.26). Catalysed by beta-fructofuranosidase: KUIN1_07720.
  Raffinose => Melibiose. Raffinose + H2O <=> Melibiose + D-Fructose (R02410, EC 3.2.1.26). Catalysed by beta-fructofuranosidase: KUIN1_07720.
  Stachyose => D-Gal alpha 1->6D-Gal alpha 1->6D-Glucose. Stachyose + H2O <=> D-Gal alpha 1->6D-Gal alpha 1->6D-Glucose + D-Fructose (R03635, EC 3.2.1.26). Catalysed by beta-fructofuranosidase: KUIN1_07720.
  D-Glucose 1-phosphate <=> UDP-glucose. UTP + D-Glucose 1-phosphate <=> Diphosphate + UDP-glucose (R00289, EC 2.7.7.9). Catalysed by UTP--glucose-1-phosphate uridylyltransferase: KUIN1_28980.
  D-Glucose 1-phosphate <=> alpha-D-Glucose 6-phosphate (R00959, EC 5.4.2.2). Catalysed by phosphoglucomutase: KUIN1_28250; phosphomannomutase / phosphoglucomutase: KUIN1_02190.

This pathway is Galactose metabolism - Pseudomonas sp. KUIN-1.
KEGG pathway psku00052
Class: Metabolism > Carbohydrate metabolism

Modules complete in this genome:
  Galactonate degradation, De Ley-Doudoroff pathway, galactonate => glycerate-3P (M00552)
  UDP-Galf biosynthesis, UDP-Glc => UDP-Galf (M01004)
